One subsystem of Gut microbiome atlas model msp_0868, a genome-scale metabolic model of Lachnospiraceae bacterium 2 1 46FAA (metagenomic species pangenome msp_0868): 7 reactions.
The model file names no subsystems; reactions are grouped by the subsystem or pathway that their identifiers have in BiGG, VMH, KEGG or MetaCyc, so a group may be only a fragment of its pathway.

- NADH + 2 H+ + Hydroxylamine → H2O + NAD + NH3 in the cytosol. Ammonia:(acceptor) oxidoreductase (EC 1.7.1.10, 1.7.99.1), no gene assigned.
- ADP + Carbamoylphosphate → ATP + H+ + Carbamate in the cytosol. ATP:carbamate phosphotransferase (EC 2.7.2.2), no gene assigned.
- 2 H+ + Nitrate + 2 Reducedferredoxin → H2O + Nitrite + 2 Oxidizedferredoxin in the cytosol. Nitrite:ferredoxin oxidoreductase (EC 1.7.7.2), no gene assigned.
- 2 H+ + Nitrite + Cytochrome c2+ → H2O + Cytochrome c3+ + NO in the cytosol. Ferrocytochrome-c:oxygen oxidoreductase (EC 1.7.2.1), no gene assigned.
- 8 H+ + Nitrite + 6 Reducedferredoxin → 2 H2O + NH3 + 6 Oxidizedferredoxin in the cytosol. Ammonia:ferredoxin oxidoreductase (EC 1.7.7.1), no gene assigned.
- H2O + 3 NAD + NH4OH → 3 NADH + 3 H+ + Nitrite in the cytosol. ammonium-hydroxide:NADP+ oxidoreductase (EC 1.7.1.4), no gene assigned.
- O2 + FMNH2 + Ethylnitronate → H2O + FMN + Acetaldehyde + Nitrite in the cytosol. ethylnitronate:oxygen 2-oxidoreductase (nitrite-forming) (EC 1.13.12.16), no gene assigned.

Subsystem: Nitrogen metabolism